SRR9275141.asm1 (Gibbons-Lab/2021_microbiome_course_data): Threonine and Lysine Metabolism
Organism: an organism or community that the file does not name
16 reactions and 20 genes.
The model file names no subsystems; reactions are grouped by the subsystem or pathway that their identifiers have in BiGG, VMH, KEGG or MetaCyc, so a group may be only a fragment of its pathway.

1. Aspartate kinase, EC 2.7.2.4
   L-Aspartate + ATP <=> 4-Phospho-L-aspartate + ADP  (cytosol)
   Genes: k141_13_28 or k141_60_24
   Rhea 23776, 23777; KEGG R00480; MetaNetX MNXR96085

2. Aspartate-semialdehyde dehydrogenase, EC 1.2.1.11
   L-Aspartate 4-semialdehyde + NADP+ + Phosphate <=> 4-Phospho-L-aspartate + H+ + NADPH  (cytosol)
   Genes: k141_60_22
   Rhea 24284, 24285; KEGG R02291; MetaNetX MNXR96039

3. L-allo-threonine dehydrogenase, EC 1.1.1.381
   L-Allo-threonine + NADP+ <=> L-2-Amino-3-oxobutanoate + H+ + NADPH  (cytosol)
   Rhea 30055, 30056; KEGG R10851; MetaNetX MNXR96121

4. Homoserine dehydrogenase (NADPH), EC 1.1.1.3
   L-Homoserine + NADP+ <=> L-Aspartate 4-semialdehyde + H+ + NADPH  (cytosol)
   Genes: k141_4_19 or k141_60_24
   Rhea 15761, 15762; KEGG R01775; MetaNetX MNXR100734

5. Dihydrodipicolinate synthase
   L-Aspartate 4-semialdehyde + Pyruvate => 2,3-Dihydrodipicolinate + 2 H2O + H+  (cytosol)
   Genes: k141_45_119 or k141_55_18
   Rhea 14845, 14846; MetaNetX MNXR125801

6. Dihydrodipicolinate reductase (NADPH), EC 1.3.1.26
   2,3-Dihydrodipicolinate + H+ + NADPH => NADP+ + 2,3,4,5-Tetrahydrodipicolinate  (cytosol)
   Genes: k141_55_19
   MetaNetX MNXR134418

7. Tetrahydrodipicolinate succinylase, EC 2.3.1.117
   H2O + Succinyl-CoA + 2,3,4,5-Tetrahydrodipicolinate => CoA + N-Succinyl-2-L-amino-6-oxoheptanedioate  (cytosol)
   Genes: k141_14_29
   Rhea 17325, 17326; KEGG R04365; MetaNetX MNXR104806

8. Succinyldiaminopimelate transaminase, EC 2.6.1.17
   2-Oxoglutarate + N-Succinyl-LL-2,6-diaminoheptanedioate <=> L-Glutamate + N-Succinyl-2-L-amino-6-oxoheptanedioate  (cytosol)
   Genes: k141_30_28 or k141_38_33 or k141_42_86 or k141_7_5
   Rhea 11960, 11961; KEGG R04475; MetaNetX MNXR104301

9. Homoserine kinase, EC 2.7.1.39
   ATP + L-Homoserine => ADP + H+ + O-Phospho-L-homoserine  (cytosol)
   Genes: k141_4_18
   Rhea 13985, 13986; KEGG R01771; MetaNetX MNXR100737

10. Threonine synthase, EC 4.2.3.1
   H2O + O-Phospho-L-homoserine => Phosphate + L-Threonine  (cytosol)
   Genes: k141_42_59
   Rhea 10840, 10841; KEGG R01466; MetaNetX MNXR104846

11. Threonine aldolase, EC 4.1.2.48, 4.1.2.5
   L-Threonine => Acetaldehyde + Glycine  (cytosol)
   Genes: k141_42_123 or k141_42_58
   Rhea 19625, 19626; KEGG R00751; MetaNetX MNXR104833

12. Succinyl-diaminopimelate desuccinylase, EC 3.5.1.18
   H2O + N-Succinyl-LL-2,6-diaminoheptanedioate => LL-2,6-Diaminoheptanedioate + Succinate  (cytosol)
   Genes: k141_4_11
   Rhea 22608, 22609; KEGG R02734; MetaNetX MNXR104300

13. Diaminopimelate epimerase, EC 5.1.1.7
   LL-2,6-Diaminoheptanedioate <=> Meso-2,6-Diaminoheptanedioate  (cytosol)
   Genes: k141_15_41
   Rhea 15393, 15394; KEGG R02735; MetaNetX MNXR97143

14. Diaminopimelate decarboxylase, EC 4.1.1.20
   Meso-2,6-Diaminoheptanedioate + H+ => CO2 + L-Lysine  (cytosol)
   Genes: k141_4_20
   Rhea 15101, 15102; KEGG R00451; MetaNetX MNXR97141

15. Lysine decarboxylase, EC 4.1.1.18
   H+ + L-Lysine => 1,5-Diaminopentane + CO2  (cytosol)
   Genes: k141_36_101
   Rhea 22352, 22353; KEGG R00462; MetaNetX MNXR101256

16. L-allo-Threonine Aldolase
   L-Allo-threonine => Acetaldehyde + Glycine  (cytosol)
   Genes: k141_42_58